Porphyrin and chlorophyll metabolism in Capnocytophaga sputigena
Subsystem of 1019.50 (emmamglass/Bacterial_Pathogens_GENRE_Database), a genome-scale metabolic model of Capnocytophaga sputigena. It holds 24 reactions and 29 genes.
The model file names no subsystems; reactions are grouped by the subsystem or pathway that their identifiers have in BiGG, VMH, KEGG or MetaCyc, so a group may be only a fragment of its pathway.
The model names genes by KEGG entries, such as mif:Metin_1179. These are probably homologs, not this organism's own genes.

reaction | equation | compartment | EC | gene rule | PMID
rxn03514_c: S-adenosyl-L-methionine:precorrin-4 C11 methyltransferase | Precorrin 4 + S-Adenosyl-L-methionine ⇌ Precorrin 5 + S-Adenosyl-homocysteine + H+ | cytosol | 2.1.1.133 | mif:Metin_1179 | -
rxn30072_c: Precorrin-4 C11-Methyltransferase | Cobalt-precorrin 4 + S-Adenosyl-L-methionine ⇌ Cobalt-precorrin 5 + S-Adenosyl-homocysteine | cytosol | 2.1.1.133 | mif:Metin_1179 | -
rxn07587_c: S-Adenosyl-L-Methionine:Cobalt-Precorrin-5B (C1)-Methyltransferase | Cobalt-precorrin 5B + S-Adenosyl-L-methionine ⇌ Cobalt-precorrin 6 + S-Adenosyl-homocysteine + H+ | cytosol | 2.1.1.195 | pth:PTH_0951 or fpr:FP2_02770 | -
rxn35413_c: Uroporphyrinogen Methyltransferase | 2 S-Adenosyl-L-methionine + UroporphyrinogenIII ⇌ Precorrin 2 + 2 S-Adenosyl-homocysteine + H+ | cytosol | 2.1.1.107 | cspu:CGC55_13080 | -
rxn28310_c: 4VCR | Chlorophyllide + NADP ⇌ Divinyl chlorophyllide a + NADPH + H+ | cytosol | 1.3.1.75 | paa:Paes_1217 | -
rxn38087_c: CobT | Nicotinate ribonucleotide + Dimethylbenzimidazole ⇌ Niacin + alpha-Ribazole 5'-phosphate + H+ | cytosol | 2.4.2.21 | bpsa:BBU_1201 or bpl:BURPS1106A_1037 | -
rxn38539_c: Magnesium-protoporphyrin IX chelatase | Mg + Protoporphyrin + H2O + ATP ⇌ Mg-protoporphyrin IX + ADP + Phosphate + 3 H+ | cytosol | 6.6.1.1 | max:MMALV_12480 or paut:Pdca_14000 or puf:UFO1_1909 or mka:MK0192 | -
rxn11665_c: rxn11665 | Mg-Protoporphyrin IX 13-monomethyl ester + H2O + A ⇌ 13(1)-Hydroxy-Mg-protoporphyrin IX 13-monomethyl ester + AH2 | cytosol | - | tjr:TherJR_1127 or mgk:FSB76_30410 or pft:JBW_01247 | -
rxn11666_c: rxn11666 | 13(1)-Hydroxy-Mg-protoporphyrin IX 13-monomethyl ester + A ⇌ 13(1)-Oxo-Mg-protoporphyrin IX 13-monomethyl ester + AH2 | cytosol | - | tjr:TherJR_1127 or mgk:FSB76_30410 or pft:JBW_01247 | -
rxn11667_c: rxn11667 | 13(1)-Oxo-Mg-protoporphyrin IX 13-monomethyl ester + A ⇌ Divinylprotochlorophyllide + AH2 | cytosol | - | tjr:TherJR_1127 or mgk:FSB76_30410 or pft:JBW_01247 | -
rxn04705_c: chlorophyllide-a:NADP+ oxidoreductase | Divinylprotochlorophyllide + NADPH + H+ ⇌ Protochlorophyllide + NADP | cytosol | 1.3.1.75 | paa:Paes_1217 | -
rxn31826_c: Ferroxidase, Iron Ii:Oxygen Oxidoreductase | 4 Fe2+ + O2 + 4 H+ ⇌ 4 fe3 + 2 H2O | cytosol | 1.16.3.1 | acti:UA75_00500 | -
rxn35415_c: RXN-10642 | UroporphyrinogenI + 4 H+ → CoproporphyrinogenI + 4 CO2 | cytosol | 4.1.1.37 | capn:CBG49_08540 | -
rxn30378_c: FCLT | Protoporphyrin + Fe2+ ⇌ Heme + 2 H+ | cytosol | 4.99.1.1 | cspu:CGC55_11570 | -
rxn37661_c: Anaerobic Cobalt Chelatase | Co2+ + Sirohydrochlorin ⇌ Cobalt-precorrin 2 + 2 H+ | cytosol | 4.99.1.3 | kal:KALB_1452 | -
rxn03537_c: Adenosyl cobinamide phosphate guanyltransferase | Adenosyl cobinamide phosphate + GTP ⇌ Adenosylcobinamide-GDP + PPi | cytosol | 2.7.7.62 | nid:NPIRD3C_0475 | -
rxn31104_c: Hydroxymethylbilane hydro-lyase(cyclizing) | Hydroxymethylbilane ⇌ UroporphyrinogenIII + H2O | cytosol | 4.2.1.75 | cspu:CGC55_06005 or ial:IALB_0540 or cspu:CGC55_06775 | -
rxn27432_c: Uroporphyrinogen Iii Decarboxylase | 4 H+ + UroporphyrinogenIII → 4 CO2 + CoproporphyrinogenIII | cytosol | 4.1.1.37 | capn:CBG49_08540 | -
rxn32318_c: Coproporphyrinogen-Iii:S-Adenosyl-L-Methionine Oxidoreductase(Decarboxylating) | CoproporphyrinogenIII + 2 S-Adenosyl-L-methionine ⇌ ProtoporphyrinogenIX + 2 CO2 + 2 L-Methionine + 2 5'-Deoxyadenosine | cytosol | 1.3.98.3, 1.3.99.22 | cspu:CGC55_01695 or cspu:CGC55_02045 | -
rxn32128_c: L-Glutamate-Semialdehyde: Nadp+ Oxidoreductase(L-Glutamyl-Trna(Glu)-Forming) | L-Glutamyl-tRNA-Glu + NADPH + H+ ⇌ L-Glutamate1-semialdehyde + tRNA-Glu + NADP | cytosol | 1.2.1.70 | cspu:CGC55_05645 | -
rxn38136_c: (S)-4-Amino-5-oxopentanoate 4,5-aminomutase | L-Glutamate1-semialdehyde ⇌ 5-Aminolevulinate | cytosol | 5.4.3.8 | cspu:CGC55_07975 | -
rxn28081_c: 5-Aminolevulinate hydro-lyase(adding 5-aminolevulinate and | 2 5-Aminolevulinate → 2 H2O + H+ + Porphobilinogen | cytosol | 4.2.1.24 | cspu:CGC55_11365 | -
rxn30743_c: (4-[2-carboxyethyl]-3-[carboxymethyl]pyrrol-2-yl)methyltransferase (hydrolysing) | 4 Porphobilinogen + H2O → 4 NH3 + Hydroxymethylbilane | cytosol | 2.5.1.61, 4.3.1.8 | cspu:CGC55_05515 | -
rxn32256_c: Glutamate--Trna Ligase | ATP + L-Glutamate + tRNA-Glu ⇌ PPi + AMP + H+ + L-Glutamyl-tRNA-Glu | cytosol | 6.1.1.17, 6.1.1.24 | capn:CBG49_10960 | -